CL_bin_2_pep (JianfengLiu1/Biohydrogen_GEMs_iMeta): Inorganic Ion Transport and Metabolism
Organism: an organism or community that the file does not name
23 reactions and 5 genes.
The model file names no subsystems; reactions are grouped by the subsystem or pathway that their identifiers have in BiGG, VMH, KEGG or MetaCyc, so a group may be only a fragment of its pathway.

1. Copper (Cu+2) ABC transporter (periplasm), EC 3.6.3.4
   ATP [cytosol] + Copper [cytosol] + H2O [cytosol] -> ADP [cytosol] + Copper [periplasm] + H+ [cytosol] + Phosphate [cytosol]
   Genes: CL_bin_2_GM000263

2. Iron (Fe+2) transport out via proton antiport (periplasm)
   Fe2+ [cytosol] + H+ [periplasm] -> Fe2+ [periplasm] + H+ [cytosol]
   Genes: CL_bin_2_GM000495

3. Ferroxidase, EC 1.16.3.1
   4 Fe2+ + 4 H+ + O2 -> 4 Iron (Fe3+) + 2 H2O  (periplasm)

4. Iron (III) transport via ABC system (periplasm to cytoplasm), EC 3.6.3.30
   ATP [cytosol] + Iron (Fe3+) [periplasm] + H2O [cytosol] -> ADP [cytosol] + Iron (Fe3+) [cytosol] + H+ [cytosol] + Phosphate [cytosol]
   Genes: CL_bin_2_GM001648

5. Dicitrate Fe(III) binding (spontaneous)
   2 Citrate + Iron (Fe3+) -> Fe(III)dicitrate  (extracellular space)
   Genes: none (spontaneous)

6. Hydrogen sulfide oxidation
   Hydrogen sulfide + 2 O2 -> 2 H+ + Sulfate  (cytosol)
   Genes: none (spontaneous)

7. Mercury (Hg+2) ABC transporter (periplasm)
   ATP [cytosol] + H2O [cytosol] + Mercury charged 2 [cytosol] -> ADP [cytosol] + H+ [cytosol] + Mercury charged 2 [periplasm] + Phosphate [cytosol]
   Genes: CL_bin_2_GM000263

8. Mercury (Hg+2) transport out via proton antiport (periplasm)
   H+ [periplasm] + Mercury charged 2 [cytosol] -> H+ [cytosol] + Mercury charged 2 [periplasm]
   Genes: CL_bin_2_GM000495

9. Potassium transport in via proton symport (periplasm)
   H+ [periplasm] + Potassium [periplasm] -> H+ [cytosol] + Potassium [cytosol]
   Genes: CL_bin_2_GM000279 or (CL_bin_2_GM000279 and CL_bin_2_GM000280)

10. Magnesium (+2) transport in via diffusion
   Magnesium [periplasm] -> Magnesium [cytosol]

11. Ammonia reversible transport (periplasm)
   Ammonium [periplasm] <-> Ammonium [cytosol]
   Genes: none (spontaneous)

12. Nickle (Ni+2) ABC transporter (periplasm), EC 3.6.3.24
   ATP [cytosol] + H2O [cytosol] + Nickel [cytosol] -> ADP [cytosol] + H+ [cytosol] + Nickel [periplasm] + Phosphate [cytosol]
   Genes: CL_bin_2_GM000263

13. Nickle (Ni+2) transport out via proton antiport (periplasm)
   H+ [periplasm] + Nickel [cytosol] -> H+ [cytosol] + Nickel [periplasm]
   Genes: CL_bin_2_GM000495

14. O2 transport via diffusion (periplasm)
   O2 [periplasm] <-> O2 [cytosol]
   Genes: none (spontaneous)

15. Cadmium (Cd+2) ABC transporter (periplasm), EC 3.6.3.3, 3.6.3.46
   ATP [cytosol] + Cadmium [cytosol] + H2O [cytosol] -> ADP [cytosol] + Cadmium [periplasm] + H+ [cytosol] + Phosphate [cytosol]
   Genes: CL_bin_2_GM000263

16. Cadmium (+2) transport in via permease (no H+)
   Cadmium [periplasm] -> Cadmium [cytosol]

17. Cadmium (Cd+2) transport out via proton antiport (periplasm)
   Cadmium [cytosol] + H+ [periplasm] -> Cadmium [periplasm] + H+ [cytosol]
   Genes: CL_bin_2_GM000495

18. Cobalt (Co+2) ABC transporter (periplasm)
   ATP [cytosol] + Co2+ [cytosol] + H2O [cytosol] -> ADP [cytosol] + Co2+ [periplasm] + H+ [cytosol] + Phosphate [cytosol]
   Genes: CL_bin_2_GM000263

19. Cobalt II transport via ABC system periplasm I
   ATP [cytosol] + Co2+ [periplasm] + H2O [cytosol] -> ADP [cytosol] + Co2+ [cytosol] + H+ [cytosol] + Phosphate [cytosol]

20. Cobalt (Co+2) transport out via proton antiport (periplasm)
   Co2+ [cytosol] + H+ [periplasm] -> Co2+ [periplasm] + H+ [cytosol]
   Genes: CL_bin_2_GM000495

21. Zinc (Zn+2) ABC transporter, efflux (periplasm), EC 3.6.3.5
   ATP [cytosol] + H2O [cytosol] + Zinc [cytosol] -> ADP [cytosol] + H+ [cytosol] + Phosphate [cytosol] + Zinc [periplasm]
   Genes: CL_bin_2_GM000263

22. Zinc (Zn+2) transport via ABC system (periplasm), EC 3.6.3.5
   ATP [cytosol] + H2O [cytosol] + Zinc [periplasm] -> ADP [cytosol] + H+ [cytosol] + Phosphate [cytosol] + Zinc [cytosol]

23. Zinc (Zn+2) transport out via proton antiport (periplasm)
   H+ [periplasm] + Zinc [cytosol] -> H+ [cytosol] + Zinc [periplasm]
   Genes: CL_bin_2_GM000495

Genes: CL_bin_2_GM000263, CL_bin_2_GM000495, CL_bin_2_GM001648, CL_bin_2_GM000279, CL_bin_2_GM000280